Pathway: 2-Oxocarboxylic acid metabolism - Pseudomonas beijingensis
KEGG pathway pbej01210
Organism: Pseudomonas beijingensis (Prokaryotes > Bacteria > other Gammaproteobacteria > Pseudomonas)
Genes are placed on KEGG's reference pathway by orthology. The organism may not use every step.
Only part of this genome's gene assignments is listed here.
Class: Pathway map

Valine/isoleucine biosynthesis, pyruvate => valine / 2-oxobutanoate => isoleucine (module M00019, complete in this genome)
1) Pyruvate => (S)-2-Acetolactate. (S)-2-Acetolactate + CO2 <=> 2 Pyruvate (R00226, EC 2.2.1.6). Catalysed by acetolactate synthase I/III small subunit: ilvN (PSH84_23955).
2) (S)-2-Acetolactate <=> 3-Hydroxy-3-methyl-2-oxobutanoic acid (R05071, EC 1.1.1.86). Catalysed by ketol-acid reductoisomerase: ilvC (PSH84_23950).
3) 3-Hydroxy-3-methyl-2-oxobutanoic acid => (R)-2,3-Dihydroxy-3-methylbutanoate. (R)-2,3-Dihydroxy-3-methylbutanoate + NADP+ <=> 3-Hydroxy-3-methyl-2-oxobutanoic acid + NADPH + H+ (R04440, EC 1.1.1.86). Catalysed by ketol-acid reductoisomerase: ilvC.
  Alternative to steps 2-3: (S)-2-Acetolactate => (R)-2,3-Dihydroxy-3-methylbutanoate. (R)-2,3-Dihydroxy-3-methylbutanoate + NADP+ <=> (S)-2-Acetolactate + NADPH + H+ (R04439, EC 1.1.1.86). Catalysed by ketol-acid reductoisomerase: ilvC.
4) (R)-2,3-Dihydroxy-3-methylbutanoate => 3-Methyl-2-oxobutanoic acid. (R)-2,3-Dihydroxy-3-methylbutanoate <=> 3-Methyl-2-oxobutanoic acid + H2O (R04441, EC 4.2.1.9). Catalysed by dihydroxy-acid dehydratase: PSH84_19160.
5) 3-Methyl-2-oxobutanoic acid <=> L-Valine. Reaction R01214.
6) New starting compound: 2-Oxobutanoate => (S)-2-Aceto-2-hydroxybutanoate. Pyruvate + 2-Oxobutanoate <=> (S)-2-Aceto-2-hydroxybutanoate + CO2 (R08648, EC 2.2.1.6). Catalysed by acetolactate synthase I/III small subunit: ilvN.
7) (S)-2-Aceto-2-hydroxybutanoate <=> (R)-3-Hydroxy-3-methyl-2-oxopentanoate (R05069, EC 1.1.1.86). Catalysed by ketol-acid reductoisomerase: ilvC.
8) (R)-3-Hydroxy-3-methyl-2-oxopentanoate => (R)-2,3-Dihydroxy-3-methylpentanoate. (R)-2,3-Dihydroxy-3-methylpentanoate + NADP+ <=> (R)-3-Hydroxy-3-methyl-2-oxopentanoate + NADPH + H+ (R05068, EC 1.1.1.86). Catalysed by ketol-acid reductoisomerase: ilvC.
9) (R)-2,3-Dihydroxy-3-methylpentanoate => (S)-3-Methyl-2-oxopentanoic acid. (R)-2,3-Dihydroxy-3-methylpentanoate <=> (S)-3-Methyl-2-oxopentanoic acid + H2O (R05070, EC 4.2.1.9). Catalysed by dihydroxy-acid dehydratase: PSH84_19160.
10) (S)-3-Methyl-2-oxopentanoic acid <=> L-Isoleucine. Reaction R02199.

Ornithine biosynthesis, glutamate => ornithine (module M00028, complete in this genome)
1) L-Glutamate => N-Acetyl-L-glutamate. Acetyl-CoA + L-Glutamate <=> CoA + N-Acetyl-L-glutamate (R00259, EC 2.3.1.1). Catalysed by glutamate N-acetyltransferase / amino-acid N-acetyltransferase: argJ (PSH84_02455); amino-acid N-acetyltransferase: argA (PSH84_27285).
2) N-Acetyl-L-glutamate => N-Acetyl-L-glutamate 5-phosphate. ATP + N-Acetyl-L-glutamate <=> ADP + N-Acetyl-L-glutamate 5-phosphate (R02649, EC 2.7.2.8). Catalysed by acetylglutamate kinase: argB (PSH84_27895).
3) N-Acetyl-L-glutamate 5-phosphate => N-Acetyl-L-glutamate 5-semialdehyde. N-Acetyl-L-glutamate 5-semialdehyde + Orthophosphate + NADP+ <=> N-Acetyl-L-glutamate 5-phosphate + NADPH + H+ (R03443, EC 1.2.1.38). Catalysed by N-acetyl-gamma-glutamyl-phosphate reductase: argC (PSH84_21120), argC (PSH84_25705).
4) N-Acetyl-L-glutamate 5-semialdehyde => N-Acetylornithine. Reaction R02283.
5) N-Acetylornithine => L-Ornithine. N-Acetylornithine + H2O <=> Acetate + L-Ornithine (R00669, EC 3.5.1.16). Catalysed by acetylornithine deacetylase: argE (PSH84_17895), argE (PSH84_18950), argE (PSH84_19250), argE (PSH84_27290). Alternatively: N-Acetylornithine + L-Glutamate <=> L-Ornithine + N-Acetyl-L-glutamate (R02282, EC 2.3.1.35). Catalysed by glutamate N-acetyltransferase / amino-acid N-acetyltransferase: argJ.

Citrate cycle, first carbon oxidation, oxaloacetate => 2-oxoglutarate (module M00010, complete in this genome)
1) Oxaloacetate + Acetyl-CoA => Citrate. Citrate + CoA <=> Acetyl-CoA + H2O + Oxaloacetate (R00351, EC 2.3.3.5). Catalysed by 2-methylcitrate synthase: prpC (PSH84_05205).
2) Citrate => Isocitrate. Citrate <=> cis-Aconitate + H2O (R01325, EC 4.2.1.3). Catalysed by aconitate hydratase 2 / 2-methylisocitrate dehydratase: acnB (PSH84_20705); aconitate hydratase A / 2-methylisocitrate dehydratase: acnA (PSH84_13900). Then: Isocitrate <=> cis-Aconitate + H2O (R01900, EC 4.2.1.3). Catalysed by aconitate hydratase 2 / 2-methylisocitrate dehydratase: acnB; aconitate hydratase A / 2-methylisocitrate dehydratase: acnA. Alternatively: Citrate <=> Isocitrate (R01324, EC 4.2.1.3). Catalysed by aconitate hydratase 2 / 2-methylisocitrate dehydratase: acnB; aconitate hydratase A / 2-methylisocitrate dehydratase: acnA.
3) Isocitrate => 2-Oxoglutarate. Reaction R01899 then R00268 or R00267 or R00709.

Leucine biosynthesis, 2-oxoisovalerate => 2-oxoisocaproate (module M00432, partly present)
1) 3-Methyl-2-oxobutanoic acid + Acetyl-CoA => alpha-Isopropylmalate. alpha-Isopropylmalate + CoA <=> Acetyl-CoA + 3-Methyl-2-oxobutanoic acid + H2O (R01213, EC 2.3.3.13). Catalysed by 2-isopropylmalate synthase: leuA (PSH84_08405), leuA (PSH84_09695).
2) alpha-Isopropylmalate => (2R,3S)-3-Isopropylmalate. alpha-Isopropylmalate <=> 2-Isopropylmaleate + H2O (R03968, EC 4.2.1.33). Catalysed by 3-isopropylmalate/(R)-2-methylmalate dehydratase small subunit: leuD (PSH84_16580). Then: (2R,3S)-3-Isopropylmalate <=> 2-Isopropylmaleate + H2O (R04001, EC 4.2.1.33). Catalysed by 3-isopropylmalate/(R)-2-methylmalate dehydratase small subunit: leuD.
3) (2R,3S)-3-Isopropylmalate => 4-Methyl-2-oxopentanoate. (2R,3S)-3-Isopropylmalate + NAD+ <=> (2S)-2-Isopropyl-3-oxosuccinate + NADH + H+ (R04426, EC 1.1.1.85). Catalysed by 3-isopropylmalate dehydrogenase: leuB (PSH84_23525). Then: 4-Methyl-2-oxopentanoate + CO2 <=> (2S)-2-Isopropyl-3-oxosuccinate (R01652). Non-enzymatic.

Further reactions
  (R)-2-Methylmalate => 2-Methylmaleate. (R)-2-Methylmalate <=> 2-Methylmaleate + H2O (R03896, EC 4.2.1.35). Catalysed by 3-isopropylmalate/(R)-2-methylmalate dehydratase small subunit: leuD.
  2-Methylmaleate => D-erythro-3-Methylmalate. 2-Methylmaleate + H2O <=> D-erythro-3-Methylmalate (R03898, EC 4.2.1.35). Catalysed by 3-isopropylmalate/(R)-2-methylmalate dehydratase small subunit: leuD.
  D-erythro-3-Methylmalate => 2-Oxobutanoate. 2-Oxobutanoate + CO2 + NADH + H+ <=> D-erythro-3-Methylmalate + NAD+ (R00994, EC 1.1.1.85). Catalysed by 3-isopropylmalate dehydrogenase: leuB.
  2-Oxoglutarate => Succinyl-CoA. 2-Oxoglutarate + CoA + NAD+ <=> Succinyl-CoA + CO2 + NADH + H+ (R08549, EC 1.2.1.105). Catalysed by dihydrolipoyl dehydrogenase: lpdA (PSH84_04210), lpdA (PSH84_28540); 2-oxoglutarate dehydrogenase E2 component (dihydrolipoamide succinyltransferase): odhB (PSH84_04205).
  2-Oxoadipate => Glutaryl-CoA. 2-Oxoadipate + CoA + NAD+ <=> Glutaryl-CoA + CO2 + NADH + H+ (R01933, EC 1.2.1.-). Catalysed by dihydrolipoyl dehydrogenase: lpdA; 2-oxoglutarate dehydrogenase E2 component (dihydrolipoamide succinyltransferase): odhB.
  Pyruvate => Acetyl-CoA. Pyruvate + CoA + NAD+ <=> Acetyl-CoA + CO2 + NADH + H+ (R00209, EC 1.2.1.104). Catalysed by pyruvate dehydrogenase E1 component: aceE (PSH84_07145), mdeB (PSH84_16380); dihydrolipoyl dehydrogenase: lpdA; pyruvate dehydrogenase E2 component (dihydrolipoyllysine-residue acetyltransferase): aceF (PSH84_07140), PSH84_17445.
  3-Methyl-2-oxobutanoic acid => 2-Methylpropanoyl-CoA. 3-Methyl-2-oxobutanoic acid + CoA + NAD+ <=> 2-Methylpropanoyl-CoA + CO2 + NADH + H+ (R01210, EC 1.2.1.25). Catalysed by dihydrolipoyl dehydrogenase: lpdA.
  (S)-3-Methyl-2-oxopentanoic acid => (S)-2-Methylbutanoyl-CoA. (S)-3-Methyl-2-oxopentanoic acid + CoA + NAD+ <=> (S)-2-Methylbutanoyl-CoA + CO2 + NADH + H+ (R03171, EC 1.2.1.25). Catalysed by dihydrolipoyl dehydrogenase: lpdA.
  alpha-Isopropylmalate => (2R,3S)-3-Isopropylmalate. (2R,3S)-3-Isopropylmalate <=> alpha-Isopropylmalate (R10170, EC 4.2.1.33). Catalysed by 3-isopropylmalate/(R)-2-methylmalate dehydratase small subunit: leuD.
  (2R,3S)-3-Isopropylmalate => 4-Methyl-2-oxopentanoate. (2R,3S)-3-Isopropylmalate + NAD+ <=> 4-Methyl-2-oxopentanoate + CO2 + NADH + H+ (R10052, EC 1.1.1.85). Catalysed by 3-isopropylmalate dehydrogenase: leuB.
  4-Methyl-2-oxopentanoate => 3-Methylbutanoyl-CoA. 4-Methyl-2-oxopentanoate + CoA + NAD+ <=> 3-Methylbutanoyl-CoA + CO2 + NADH + H+ (R01651, EC 1.2.1.25). Catalysed by dihydrolipoyl dehydrogenase: lpdA.

Modules complete in this genome
  Valine/isoleucine biosynthesis, pyruvate => valine / 2-oxobutanoate => isoleucine (M00019)
  Ornithine biosynthesis, glutamate => ornithine (M00028)
  Citrate cycle, first carbon oxidation, oxaloacetate => 2-oxoglutarate (M00010)
  Citrate cycle, second carbon oxidation, 2-oxoglutarate => oxaloacetate (M00011)
  Pyruvate oxidation, pyruvate => acetyl-CoA (M00307)
